Valine, leucine and isoleucine biosynthesis in Prevotella denticola (strain F0289)
Subsystem of Path2Models BMID000000141398, a genome-scale metabolic model of Prevotella denticola (strain F0289). It holds 9 reactions and 2 genes.
The model assigns no subsystems; reactions are grouped by the KEGG pathway of their KEGG reaction, so a group may be only a fragment of its pathway. Arrows are two-way because the pipeline did not curate directions.

1. L-Valine:pyruvate aminotransferase (MNXR5342_i), EC 2.6.1.66
   3-methyl-2-oxobutanoate + L-alanine zwitterion <-> L-valine zwitterion + pyruvate  (intracellular)
   Genes: HMPREF9137_1664

2. pyruvate:2-oxobutanoate acetaldehydetransferase (decarboxylating) (MNXR385_i), EC 2.2.1.6, 4.1.3.18
   H(+) + 2-oxobutanoate + pyruvate <-> (S)-2-hydroxy-2-ethyl-3-oxobutanoate + CO(2)  (intracellular)

3. L-Valine:2-oxoglutarate aminotransferase (MNXR32586_i), EC 2.6.1.42, 2.6.1.6
   3-methyl-2-oxobutanoate + L-glutamate <-> L-valine zwitterion + 2-oxoglutarate  (intracellular)
   Genes: HMPREF9137_1664 or MetaCyc_GHQS_1662_MONOMER

4. L-Isoleucine:2-oxoglutarate aminotransferase (MNXR31743_i), EC 2.6.1.42, 2.6.1.67
   2-oxoglutarate + L-isoleucine zwitterion <-> (S)-3-methyl-2-oxovalerate + L-glutamate  (intracellular)
   Genes: HMPREF9137_1664 or MetaCyc_GHQS_1662_MONOMER

5. L-Isoleucine:NAD+ oxidoreductase(deaminating) (MNXR14982_i), EC 1.4.1.9
   H2O + L-isoleucine zwitterion + NAD(+) <-> H(+) + NADH(2-) + NH4(+) + (S)-3-methyl-2-oxovalerate  (intracellular)
   Genes: HMPREF9137_1664

6. (R)-2,3-Dihydroxy-3-methylpentanoate hydro-lyase (MNXR1536_i), EC 4.2.1.9
   H2O + (S)-3-methyl-2-oxovalerate <-> (2R,3R)-2,3-dihydroxy-3-methylpentanoate  (intracellular)

7. L-leucine:NAD+ oxidoreductase (deaminating) (MNXR5732_i), EC 1.4.1.9
   H(+) + NADH(2-) + NH4(+) + 4-methyl-2-oxopentanoate <-> L-leucine zwitterion + H2O + NAD(+)  (intracellular)
   Genes: HMPREF9137_1664

8. L-Leucine:2-oxoglutarate aminotransferase (MNXR31792_i), EC 2.6.1.42, 2.6.1.6, 2.6.1.67
   4-methyl-2-oxopentanoate + L-glutamate <-> L-leucine zwitterion + 2-oxoglutarate  (intracellular)
   Genes: HMPREF9137_1664 or MetaCyc_GHQS_1662_MONOMER

9. L-Valine:NAD+ oxidoreductase(deaminating) (MNXR14818_i), EC 1.4.1.23, 1.4.1.9
   H(+) + NADH(2-) + NH4(+) + 3-methyl-2-oxobutanoate <-> L-valine zwitterion + H2O + NAD(+)  (intracellular)
   Genes: HMPREF9137_1664